One subsystem of KBase model GCF_000258405.1, a genome-scale metabolic model of Ignavibacterium album JCM 16511: 6 reactions and 7 genes.
The model file names no subsystems; reactions are grouped by the subsystem or pathway that their identifiers have in BiGG, VMH, KEGG or MetaCyc, so a group may be only a fragment of its pathway.

1. (S)-lactaldehyde:NAD+ oxidoreductase, EC 1.2.1.-, 1.2.1.21, 1.2.1.22
   H2O + NAD + L-Lactaldehyde <-> NADH + 2 H+ + L-Lactate  (cytosol)
   Genes: IALB_RS07310

2. (S)-Lactate:ferricytochrome-c 2-oxidoreductase, EC 1.1.2.3
   2 Cytochrome c3+ + L-Lactate <-> Pyruvate + 2 H+ + 2 Cytochrome c2+  (cytosol)
   Genes: IALB_RS00280

3. ATP:pyruvate,water phosphotransferase, EC 2.7.9.2
   H2O + ATP + Pyruvate -> Phosphate + AMP + Phosphoenolpyruvate + 3 H+  (cytosol)
   Genes: IALB_RS01495 and IALB_RS01475

4. Acetyl phosphate phosphohydrolase, EC 3.6.1.7
   H2O + Acetylphosphate -> Phosphate + Acetate + H+  (cytosol)
   Genes: IALB_RS11235

5. (S)-Malate:NADP+ oxidoreductase(oxaloacetate-decarboxylating), EC 1.1.1.40
   NADP + L-Malate -> NADPH + CO2 + Pyruvate  (cytosol)
   Genes: IALB_RS08950

6. (R)-S-Lactoylglutathione hydrolase, EC 3.1.2.6
   H2O + (R)-S-Lactoylglutathione -> GSH + H+ + D-Lactate  (cytosol)
   Genes: IALB_RS08735

Genes: IALB_RS01495, IALB_RS01475, IALB_RS00280, IALB_RS07310, IALB_RS11235, IALB_RS08950, IALB_RS08735

Subsystem: Pyruvate metabolism